A KEGG organism pathway
Organism: Pediococcus pentosaceus SL4 (Prokaryotes > Bacteria > Bacilli > Pediococcus)
The steps and any description are KEGG's general ones. This genome's genes are matched to them by orthology.

Reactions:
5-Oxopentanoate <=> Glutarate. 5-Oxopentanoate + NAD+ + H2O <=> Glutarate + NADH + H+ (R02401, EC 1.2.1.20). Catalysed by succinate-semialdehyde dehydrogenase / glutarate-semialdehyde dehydrogenase: T256_08975.
Enzyme N6-(dihydrolipoyl)lysine => Enzyme N6-(lipoyl)lysine. Enzyme N6-(dihydrolipoyl)lysine + NAD+ <=> Enzyme N6-(lipoyl)lysine + NADH + H+ (R07618, EC 1.8.1.4). Catalysed by dihydrolipoyl dehydrogenase: T256_08720.

The pathway described above: Lysine degradation - Pediococcus pentosaceus SL4
KEGG pathway ppen00310
Class: Metabolism > Amino acid metabolism
